# Purine metabolism - Sphingomonas sp. MM-1
KEGG pathway sphm00230
Organism: Sphingomonas sp. MM-1 (Prokaryotes > Bacteria > Alphaproteobacteria > Sphingomonas)
Genes are placed on KEGG's reference pathway by orthology. The organism may not use every step.
Class: Metabolism > Nucleotide metabolism

[De novo purine biosynthesis, PRPP + glutamine => IMP (module M00048, complete in this genome)]
Step 1: 5-Phospho-alpha-D-ribose 1-diphosphate + L-Glutamine => 5-Phosphoribosylamine. 5-Phosphoribosylamine + Diphosphate + L-Glutamate <=> L-Glutamine + 5-Phospho-alpha-D-ribose 1-diphosphate + H2O (R01072, EC 2.4.2.14). Catalysed by amidophosphoribosyltransferase: G432_17360.
Step 2: 5-Phosphoribosylamine => 5'-Phosphoribosylglycinamide. ATP + 5-Phosphoribosylamine + Glycine <=> ADP + Orthophosphate + 5'-Phosphoribosylglycinamide (R04144, EC 6.3.4.13). Catalysed by phosphoribosylamine---glycine ligase: G432_09025.
Step 3: 5'-Phosphoribosylglycinamide => 5'-Phosphoribosyl-N-formylglycinamide. 10-Formyltetrahydrofolate + 5'-Phosphoribosylglycinamide <=> Tetrahydrofolate + 5'-Phosphoribosyl-N-formylglycinamide (R04325, EC 2.1.2.2). Catalysed by phosphoribosylglycinamide formyltransferase 1: G432_17960. Alternatively: Formate + ATP + 5'-Phosphoribosylglycinamide <=> ADP + Orthophosphate + 5'-Phosphoribosyl-N-formylglycinamide (R06974, EC 6.3.1.21). Catalysed by phosphoribosylglycinamide formyltransferase 2: purT (G432_11575).
Step 4: 5'-Phosphoribosyl-N-formylglycinamide => 2-(Formamido)-N1-(5'-phosphoribosyl)acetamidine. ATP + 5'-Phosphoribosyl-N-formylglycinamide + L-Glutamine + H2O <=> ADP + Orthophosphate + 2-(Formamido)-N1-(5'-phosphoribosyl)acetamidine + L-Glutamate (R04463, EC 6.3.5.3). Catalysed by phosphoribosylformylglycinamidine synthase subunit PurS: G432_17765; phosphoribosylformylglycinamidine synthase subunit PurQ / glutaminase: G432_17760; phosphoribosylformylglycinamidine synthase subunit PurL: G432_05625.
Step 5: 2-(Formamido)-N1-(5'-phosphoribosyl)acetamidine => Aminoimidazole ribotide. ATP + 2-(Formamido)-N1-(5'-phosphoribosyl)acetamidine <=> ADP + Orthophosphate + Aminoimidazole ribotide (R04208, EC 6.3.3.1). Catalysed by phosphoribosylformylglycinamidine cyclo-ligase: G432_17965.
Step 6: Aminoimidazole ribotide => 5-Carboxyamino-1-(5-phospho-D-ribosyl)imidazole. ATP + Aminoimidazole ribotide + HCO3- <=> ADP + Orthophosphate + 5-Carboxyamino-1-(5-phospho-D-ribosyl)imidazole (R07404, EC 6.3.4.18). Catalysed by 5-(carboxyamino)imidazole ribonucleotide synthase: G432_10010.
Step 7: 5-Carboxyamino-1-(5-phospho-D-ribosyl)imidazole <=> 1-(5-Phospho-D-ribosyl)-5-amino-4-imidazolecarboxylate (R07405, EC 5.4.99.18). Catalysed by 5-(carboxyamino)imidazole ribonucleotide mutase: purE (G432_10005).
Step 8: 1-(5-Phospho-D-ribosyl)-5-amino-4-imidazolecarboxylate <=> 1-(5'-Phosphoribosyl)-5-amino-4-(N-succinocarboxamide)-imidazole. ATP + 1-(5-Phospho-D-ribosyl)-5-amino-4-imidazolecarboxylate + L-Aspartate <=> ADP + Orthophosphate + 1-(5'-Phosphoribosyl)-5-amino-4-(N-succinocarboxamide)-imidazole (R04591, EC 6.3.2.6). Catalysed by phosphoribosylaminoimidazole-succinocarboxamide synthase: G432_17770.
Step 9: 1-(5'-Phosphoribosyl)-5-amino-4-(N-succinocarboxamide)-imidazole <=> 1-(5'-Phosphoribosyl)-5-amino-4-imidazolecarboxamide. 1-(5'-Phosphoribosyl)-5-amino-4-(N-succinocarboxamide)-imidazole <=> Fumarate + 1-(5'-Phosphoribosyl)-5-amino-4-imidazolecarboxamide (R04559, EC 4.3.2.2). Catalysed by adenylosuccinate lyase: G432_01195.
Step 10: 1-(5'-Phosphoribosyl)-5-amino-4-imidazolecarboxamide => 1-(5'-Phosphoribosyl)-5-formamido-4-imidazolecarboxamide. 10-Formyltetrahydrofolate + 1-(5'-Phosphoribosyl)-5-amino-4-imidazolecarboxamide <=> Tetrahydrofolate + 1-(5'-Phosphoribosyl)-5-formamido-4-imidazolecarboxamide (R04560, EC 2.1.2.3). Catalysed by phosphoribosylaminoimidazolecarboxamide formyltransferase / IMP cyclohydrolase: purH (G432_07570).
Step 11: 1-(5'-Phosphoribosyl)-5-formamido-4-imidazolecarboxamide <=> IMP. IMP + H2O <=> 1-(5'-Phosphoribosyl)-5-formamido-4-imidazolecarboxamide (R01127, EC 3.5.4.10). Catalysed by phosphoribosylaminoimidazolecarboxamide formyltransferase / IMP cyclohydrolase: purH.

[Adenine ribonucleotide degradation, AMP => Urate (module M00958, complete in this genome)]
Step 1: AMP => IMP. Reaction R00181. No gene is listed for this step.
Step 2: IMP => Inosine. IMP + H2O <=> Inosine + Orthophosphate (R01126, EC 3.1.3.5). Catalysed by 5'/3'-nucleotidase: surE (G432_17500).
Step 3: From the substrate of step 1: AMP => Adenosine. AMP + H2O <=> Adenosine + Orthophosphate (R00183, EC 3.1.3.5). Catalysed by 5'/3'-nucleotidase: surE.
Step 4: Adenosine => Inosine. Adenosine + H2O <=> Inosine + Ammonia (R01560, EC 3.5.4.4). Catalysed by purine-nucleoside/S-methyl-5'-thioadenosine phosphorylase / adenosine deaminase: G432_13215.
Step 5: Inosine <=> Hypoxanthine. Inosine + Orthophosphate <=> Hypoxanthine + alpha-D-Ribose 1-phosphate (R01863, EC 2.4.2.1). Catalysed by purine-nucleoside/S-methyl-5'-thioadenosine phosphorylase / adenosine deaminase: G432_13215.
Step 6: Hypoxanthine => Xanthine. Hypoxanthine + NAD+ + H2O <=> Xanthine + NADH + H+ (R01768, EC 1.17.1.4). Catalysed by xanthine dehydrogenase YagR molybdenum-binding subunit: G432_12955; xanthine dehydrogenase YagS FAD-binding subunit: G432_12960; xanthine dehydrogenase YagT iron-sulfur-binding subunit: G432_12965.
Step 7: Xanthine => Urate. Xanthine + NAD+ + H2O <=> Urate + NADH + H+ (R02103, EC 1.17.1.4). Catalysed by xanthine dehydrogenase YagR molybdenum-binding subunit: G432_12955; xanthine dehydrogenase YagS FAD-binding subunit: G432_12960; xanthine dehydrogenase YagT iron-sulfur-binding subunit: G432_12965.

[Guanine ribonucleotide biosynthesis, IMP => GDP,GTP (module M00050, complete in this genome)]
Step 1: IMP => Xanthosine 5'-phosphate. IMP + NAD+ + H2O <=> Xanthosine 5'-phosphate + NADH + H+ (R01130, EC 1.1.1.205). Catalysed by IMP dehydrogenase: G432_02905.
Step 2: Xanthosine 5'-phosphate => GMP. ATP + Xanthosine 5'-phosphate + Ammonia <=> AMP + Diphosphate + GMP (R01230, EC 6.3.5.2). Catalysed by GMP synthase (glutamine-hydrolysing): guaA (G432_08965), G432_04865. Alternatively: ATP + Xanthosine 5'-phosphate + L-Glutamine + H2O <=> AMP + Diphosphate + GMP + L-Glutamate (R01231, EC 6.3.5.2). Catalysed by GMP synthase (glutamine-hydrolysing): guaA, G432_04865.
Step 3: GMP <=> GDP. ATP + GMP <=> ADP + GDP (R00332, EC 2.7.4.8). Catalysed by guanylate kinase: gmk (G432_11670).
Step 4: GDP <=> GTP. ATP + GDP <=> ADP + GTP (R00330, EC 2.7.4.6). Catalysed by nucleoside-diphosphate kinase: G432_02855.

[Adenine ribonucleotide biosynthesis, IMP => ADP,ATP (module M00049, complete in this genome)]
Step 1: IMP => N6-(1,2-Dicarboxyethyl)-AMP. GTP + IMP + L-Aspartate <=> GDP + Orthophosphate + N6-(1,2-Dicarboxyethyl)-AMP (R01135, EC 6.3.4.4). Catalysed by adenylosuccinate synthase: G432_17665.
Step 2: N6-(1,2-Dicarboxyethyl)-AMP => AMP. N6-(1,2-Dicarboxyethyl)-AMP <=> Fumarate + AMP (R01083, EC 4.3.2.2). Catalysed by adenylosuccinate lyase: G432_01195.
Step 3: AMP <=> ADP. ATP + AMP <=> 2 ADP (R00127, EC 2.7.4.3). Catalysed by adenylate kinase: adk (G432_08030).
Step 4: ADP <=> ATP. ATP + NDP <=> ADP + Nucleoside triphosphate (R00331, EC 2.7.4.6). Catalysed by nucleoside-diphosphate kinase: G432_02855.

[Deoxyribonucleotide biosynthesis, ADP/GDP/CDP/UDP => dATP/dGTP/dCTP/dUTP (module M00053, complete in this genome)]
Step 1: ADP => dADP. dADP + Thioredoxin disulfide + H2O <=> Thioredoxin + ADP (R02017, EC 1.17.4.1). Catalysed by ribonucleoside-diphosphate reductase alpha chain: G432_13135; ribonucleoside-diphosphate reductase beta chain: nrdF (G432_16825).
Step 2: dADP <=> dATP. ATP + dADP <=> ADP + dATP (R01137, EC 2.7.4.6). Catalysed by nucleoside-diphosphate kinase: G432_02855.
Step 3: New starting compound: GDP => dGDP. dGDP + Thioredoxin disulfide + H2O <=> GDP + Thioredoxin (R02019, EC 1.17.4.1). Catalysed by ribonucleoside-diphosphate reductase alpha chain: G432_13135; ribonucleoside-diphosphate reductase beta chain: nrdF.
Step 4: dGDP <=> dGTP. ATP + dGDP <=> ADP + dGTP (R01857, EC 2.7.4.6). Catalysed by nucleoside-diphosphate kinase: G432_02855.
Step 5: New starting compound: CDP => dCDP. dCDP + Thioredoxin disulfide + H2O <=> Thioredoxin + CDP (R02024, EC 1.17.4.1). Catalysed by ribonucleoside-diphosphate reductase alpha chain: G432_13135; ribonucleoside-diphosphate reductase beta chain: nrdF.
Step 6: dCDP => dCTP. ATP + dCDP <=> ADP + dCTP (R02326, EC 2.7.4.6). Catalysed by nucleoside-diphosphate kinase: G432_02855.
Step 7: New starting compound: UDP => dUDP. dUDP + Thioredoxin disulfide + H2O <=> Thioredoxin + UDP (R02018, EC 1.17.4.1). Catalysed by ribonucleoside-diphosphate reductase alpha chain: G432_13135; ribonucleoside-diphosphate reductase beta chain: nrdF.
Step 8: dUDP => dUTP. ATP + dUDP <=> ADP + dUTP (R02331, EC 2.7.4.6). Catalysed by nucleoside-diphosphate kinase: G432_02855.

[Guanine ribonucleotide degradation, GMP => Urate (module M00959, complete in this genome)]
Step 1: GMP => Guanosine. GMP + H2O <=> Guanosine + Orthophosphate (R01227, EC 3.1.3.5). Catalysed by 5'/3'-nucleotidase: surE.
Step 2: Guanosine <=> Guanine. Guanosine + Orthophosphate <=> Guanine + alpha-D-Ribose 1-phosphate (R02147, EC 2.4.2.1). Catalysed by purine-nucleoside/S-methyl-5'-thioadenosine phosphorylase / adenosine deaminase: G432_13215.
Step 3: Guanine => Xanthine. Guanine + H2O <=> Xanthine + Ammonia (R01676, EC 3.5.4.3). Catalysed by guanine deaminase: G432_06290.
Step 4: Xanthine => Urate. Reaction R02103 (G432_12955, G432_12960, G432_12965), as in step 7 of module M00958.

[Further reactions]
* D-Ribose 5-phosphate => 5-Phospho-alpha-D-ribose 1-diphosphate. ATP + D-Ribose 5-phosphate <=> AMP + 5-Phospho-alpha-D-ribose 1-diphosphate (R01049, EC 2.7.6.1). Catalysed by ribose-phosphate pyrophosphokinase: G432_09485, G432_19450.
* 1-(5'-Phosphoribosyl)-5-amino-4-imidazolecarboxamide <=> 5-Amino-4-imidazolecarboxyamide. 1-(5'-Phosphoribosyl)-5-amino-4-imidazolecarboxamide + Diphosphate <=> 5-Amino-4-imidazolecarboxyamide + 5-Phospho-alpha-D-ribose 1-diphosphate (R04378, EC 2.4.2.7). Catalysed by adenine phosphoribosyltransferase: G432_02025.
* AMP => Adenine. AMP + H2O <=> Adenine + D-Ribose 5-phosphate (R00182, EC 3.2.2.4). Catalysed by AMP nucleosidase: G432_16490.
* dAMP <=> dADP. ATP + dAMP <=> ADP + dADP (R01547, EC 2.7.4.3). Catalysed by adenylate kinase: adk.
* dAMP <=> Deoxyadenosine. dAMP + H2O <=> Deoxyadenosine + Orthophosphate (R02088, EC 3.1.3.5). Catalysed by 5'/3'-nucleotidase: surE.
* AMP <=> Adenine. AMP + Diphosphate <=> Adenine + 5-Phospho-alpha-D-ribose 1-diphosphate (R00190, EC 2.4.2.7). Catalysed by adenine phosphoribosyltransferase: G432_02025.
* Adenosine <=> Adenine. Adenosine + Orthophosphate <=> Adenine + alpha-D-Ribose 1-phosphate (R01561, EC 2.4.2.1). Catalysed by purine-nucleoside/S-methyl-5'-thioadenosine phosphorylase / adenosine deaminase: G432_13215.
* Xanthosine 5'-phosphate => Xanthosine. Xanthosine 5'-phosphate + H2O <=> Xanthosine + Orthophosphate (R02719, EC 3.1.3.5). Catalysed by 5'/3'-nucleotidase: surE.
* Urea => HCO3- + Ammonia. Urea + 2 H2O <=> HCO3- + 2 Ammonia (R13420, EC 3.5.1.5). Catalysed by urease subunit alpha: ureC (G432_07355); urease subunit beta: G432_07350; urease subunit gamma: ureA (G432_07345).
* ATP => AMP. ATP + H2O <=> AMP + Diphosphate (R00087, EC 3.6.1.9). Catalysed by nucleoside triphosphate diphosphatase: G432_01185.
* ATP => 3',5'-Cyclic AMP. ATP <=> 3',5'-Cyclic AMP + Diphosphate (R00089, EC 4.6.1.1). Catalysed by adenylate cyclase: G432_01425.
* 3',5'-Cyclic AMP => AMP. 3',5'-Cyclic AMP + H2O <=> AMP (R00191, EC 3.1.4.53). Catalysed by 3',5'-cyclic-AMP phosphodiesterase: G432_03475.
* dGTP => dGMP. dGTP + H2O <=> dGMP + Diphosphate (R01855, EC 3.6.1.-). Catalysed by XTP/dITP diphosphohydrolase: G432_02500.
* dGMP <=> Deoxyguanosine. dGMP + H2O <=> Deoxyguanosine + Orthophosphate (R01968, EC 3.1.3.5). Catalysed by 5'/3'-nucleotidase: surE.
* dGMP <=> dGDP. ATP + dGMP <=> ADP + dGDP (R02090, EC 2.7.4.8). Catalysed by guanylate kinase: gmk.
* N6-Succino-2-amino-2'-deoxyadenylate => dZMP. N6-Succino-2-amino-2'-deoxyadenylate <=> dZMP + Fumarate (R12851, EC 4.3.2.2). Catalysed by adenylosuccinate lyase: G432_01195.
* dZMP => dZDP. dZMP + ATP <=> dZDP + ADP (R12852, EC 2.7.4.8). Catalysed by guanylate kinase: gmk.
* dZDP => dZTP. dZDP + ATP <=> dZTP + ADP (R12853, EC 2.7.4.6). Catalysed by nucleoside-diphosphate kinase: G432_02855.
* dGTP => Deoxyguanosine. dGTP + H2O <=> Deoxyguanosine + Triphosphate (R01856, EC 3.1.5.1). Catalysed by dGTPase: G432_05505.
* GTP => GMP. GTP + H2O <=> GMP + Diphosphate (R00426, EC 3.6.1.9). Catalysed by nucleoside triphosphate diphosphatase: G432_01185.
* GTP => Guanosine 3'-diphosphate 5'-triphosphate. ATP + GTP <=> AMP + Guanosine 3'-diphosphate 5'-triphosphate (R00429, EC 2.7.6.5). Catalysed by GTP diphosphokinase / guanosine-3',5'-bis(diphosphate) 3'-diphosphatase: G432_11740.
* Guanosine 3'-diphosphate 5'-triphosphate <=> Guanosine 3',5'-bis(diphosphate). Guanosine 3'-diphosphate 5'-triphosphate + H2O <=> Guanosine 3',5'-bis(diphosphate) + Orthophosphate (R03409, EC 3.6.1.11, 3.6.1.40). Catalysed by exopolyphosphatase / guanosine-5'-triphosphate,3'-diphosphate pyrophosphatase: G432_09380, G432_17985.
* Guanosine 3',5'-bis(diphosphate) <=> GDP. Guanosine 3',5'-bis(diphosphate) + H2O <=> GDP + Diphosphate (R00336, EC 3.1.7.2). Catalysed by GTP diphosphokinase / guanosine-3',5'-bis(diphosphate) 3'-diphosphatase: G432_11740.
* GTP => 3',5'-Cyclic GMP. GTP <=> 3',5'-Cyclic GMP + Diphosphate (R00434, EC 4.6.1.1). Catalysed by adenylate cyclase: G432_01425.
* IDP <=> ITP. ATP + IDP <=> ADP + ITP (R00722, EC 2.7.4.6). Catalysed by nucleoside-diphosphate kinase: G432_02855.
* ITP => IMP. ITP + H2O <=> IMP + Diphosphate (R00720, EC 3.6.1.66). Catalysed by XTP/dITP diphosphohydrolase: G432_02500; nucleoside triphosphate diphosphatase: G432_01185.
* ADP-ribose => D-Ribose 5-phosphate. ADP-ribose + H2O <=> AMP + D-Ribose 5-phosphate (R01054, EC 3.6.1.13, 3.6.1.-). Catalysed by ADP-ribose diphosphatase: G432_07585.
* XTP => Xanthosine 5'-phosphate. XTP + H2O <=> Xanthosine 5'-phosphate + Diphosphate (R02720, EC 3.6.1.66). Catalysed by XTP/dITP diphosphohydrolase: G432_02500.
* dIDP <=> dITP. ATP + dIDP <=> ADP + dITP (R03530, EC 2.7.4.6). Catalysed by nucleoside-diphosphate kinase: G432_02855.
* dITP => 2'-Deoxyinosine 5'-phosphate. dITP + H2O <=> 2'-Deoxyinosine 5'-phosphate + Diphosphate (R03531, EC 3.6.1.66). Catalysed by XTP/dITP diphosphohydrolase: G432_02500.
* 3'-AMP => Adenosine. 3'-AMP + H2O <=> Adenosine + Orthophosphate (R01562, EC 3.1.3.6). Catalysed by 5'/3'-nucleotidase: surE.
* Guanosine 3'-phosphate => Guanosine. Guanosine 3'-phosphate + H2O <=> Guanosine + Orthophosphate (R02148, EC 3.1.3.6). Catalysed by 5'/3'-nucleotidase: surE.
* Sulfate => Adenylyl sulfate. ATP + Sulfate <=> Diphosphate + Adenylyl sulfate (R00529, EC 2.7.7.4). Catalysed by bifunctional enzyme CysN/CysC: G432_17725; sulfate adenylyltransferase subunit 2: G432_17720.
* Adenylyl sulfate => 3'-Phosphoadenylyl sulfate. ATP + Adenylyl sulfate <=> ADP + 3'-Phosphoadenylyl sulfate (R00509, EC 2.7.1.25). Catalysed by bifunctional enzyme CysN/CysC: G432_17725.

[Modules complete in this genome]
* De novo purine biosynthesis, PRPP + glutamine => IMP (M00048)
* Adenine ribonucleotide biosynthesis, IMP => ADP,ATP (M00049)
* Guanine ribonucleotide biosynthesis, IMP => GDP,GTP (M00050)
* Deoxyribonucleotide biosynthesis, ADP/GDP/CDP/UDP => dATP/dGTP/dCTP/dUTP (M00053)
* PRPP biosynthesis, ribose-5P => PRPP (M00005)
* Guanine ribonucleotide degradation, GMP => Urate (M00959)
* Adenine ribonucleotide degradation, AMP => Urate (M00958)
